Cell wall biosynthesis in Escherichia coli P0304816 13
Subsystem of AGORA2 Escherichia coli P0304816 13, a genome-scale metabolic model of Escherichia coli P0304816 13, version 2.01. It holds 36 reactions and 23 genes.

1. Ethanolamine ammonia-lyase, EC 4.3.1.7
   Ethanolamine -> Acetaldehyde + Ammonium  (cytosol)
   Genes: ECP030481613_RS11915 or ECP030481613_RS11920

2. glucosamine-1-phosphate N-acetyltransferase, EC 2.3.1.157
   Acetyl-CoA + D-Glucosamine 1-phosphate -> N-Acetyl-D-glucosamine 1-phosphate + CoA + H+  (cytosol)
   Genes: 1116189.3.3992_5_4.peg

3. glutamine synthetase (uaaAgld), EC 6.3.1.2
   ATP + Ammonium + Undecaprenyl-diphospho-N-acetylmuramoyl-(N-acetylglucosamine)-L-alanyl-D-glutamyl-L-lysyl-D-alanyl-D-alanine -> ADP + H+ + phosphate + Undecaprenyl-diphospho-N-acetylmuramoyl-(N-acetylglucosamine)-L-alanyl-D-glutaminyl-L-lysyl-D-alanyl-D-alanine  (cytosol)
   Genes: ECP030481613_RS04515

4. 3-hydroxybutyryl-CoA dehydrogenase, EC 1.1.1.157
   3-hydroxyadipyl-CoA + NAD+ -> 2 H+ + NADH + 3-Oxoadipyl-CoA  (cytosol)

5. Hexadecanoyl(palmitoyl)-glycerol-3-phosphate O-acyltransferase
   Glycerol 3-phosphate + fa6coa,Iso-C16:0 CoA Isohexadecanoyl-CoA <-> 1-hexadecanoyl-sn-glycerol 3-phosphate + CoA  (cytosol)
   Genes: ECP030481613_RS03660 or (ECP030481613_RS08610 and ECP030481613_RS18245)

6. phosphoglucosamine mutase, EC 5.4.2.10
   D-Glucosamine 1-phosphate <-> D-Glucosamine 6-phosphate  (cytosol)
   Genes: 1116189.3.3430_3.peg

7. Stearoyl-glycerol-3-phosphate O-acyltransferase
   Glycerol 3-phosphate + Stearoyl-CoA (n-C18:0CoA) -> 1-octadecanoyl-sn-glycerol 3-phosphate + CoA  (cytosol)
   Genes: ECP030481613_RS03660 or (ECP030481613_RS08610 and ECP030481613_RS18245)

8. Tetradecanoyl-CoA(myristoyl)-glycerol-3-phosphate O-acyltransferase
   Glycerol 3-phosphate + Tetradecanoyl-CoA (n-C14:0CoA) <-> 1-tetradecanoyl-sn-glycerol 3-phosphate + CoA  (cytosol)
   Genes: ECP030481613_RS03660 or (ECP030481613_RS08610 and ECP030481613_RS18245)

9. dTDP-4-amino-4,6-dideoxy-D-glucose transaminase, EC 2.6.1.59
   dTDP-4-dehydro-6-deoxy-alpha-D-glucose(2-) + L-glutamate -> 2-Oxoglutarate + dTDP-4-amino-4,6-dideoxy-D-galactose  (cytosol)
   Genes: ECP030481613_RS04900

10. dTDP-4-amino-4,6-dideoxy-D-glucose acetyltransferase, EC 2.3.1.210
   Acetyl-CoA + dTDP-4-amino-4,6-dideoxy-D-galactose -> CoA + dTDP-4-acetamido-4,6-dideoxy-D-galactose + H+  (cytosol)
   Genes: ECP030481613_RS04905

11. DTDP-4-Dehydrorhamnose 3, 5-Epimerase, EC 5.1.3.13
   dTDP-4-dehydro-6-deoxy-alpha-D-glucose(2-) -> dTDP-4-dehydro-6-deoxy-L-mannose(2-)  (cytosol)
   Genes: ECP030481613_RS13745

12. myristoyl-lipoteichoic acid synthesis (n=24), linked, N-acetylglucosamine substituted, EC 2.7.8.-
   Myristoyllipoteichoic acid (n=24), linked, unsubstituted + 24 UDP-N-acetyl-alpha-D-glucosamine(2-) <-> 24 H+ + Myristoyllipoteichoic acid (n=24), linked, N-acetyl-D-glucosamine + 24 UDP  (cytosol)
   Genes: ECP030481613_RS04935

13. palmitoyl-lipoteichoic acid synthesis (n=24), linked, N-acetylglucosamine substituted, EC 2.7.8.-
   Palmitoyllipoteichoic acid (n=24), linked, unsubstituted + 24 UDP-N-acetyl-alpha-D-glucosamine(2-) <-> 24 H+ + Palmitoyllipoteichoic acid (n=24), linked, N-acetyl-D-glucosamine + 24 UDP  (cytosol)
   Genes: ECP030481613_RS04935

14. stearoyl-lipoteichoic acid synthesis (n=24), linked, N-acetylglucosamine substituted, EC 2.7.8.-
   Stearoyllipoteichoic acid (n=24), linked, unsubstituted + 24 UDP-N-acetyl-alpha-D-glucosamine(2-) <-> 24 H+ + Stearoyllipoteichoic acid (n=24), linked, N-acetyl-D-glucosamine + 24 UDP  (cytosol)
   Genes: ECP030481613_RS04935

15. anteisopentadecanoyl-lipoteichoic acid synthesis (n=24), linked, N-acetylglucosamine substituted, EC 2.7.8.-
   Anteisopentadecanoyllipoteichoic acid (n=24), linked, unsubstituted + 24 UDP-N-acetyl-alpha-D-glucosamine(2-) <-> Anteisopentadecanoyllipoteichoic acid (n=24), linked, N-acetyl-D-glucosamine + 24 H+ + 24 UDP  (cytosol)
   Genes: ECP030481613_RS04935

16. anteisoheptadecanoyl-lipoteichoic acid synthesis (n=24), linked, N-acetylglucosamine substituted, EC 2.7.8.-
   Anteisoheptadecanoyllipoteichoic acid (n=24), linked, unsubstituted + 24 UDP-N-acetyl-alpha-D-glucosamine(2-) <-> Anteisoheptadecanoyllipoteichoic acid (n=24), linked, N-acetyl-D-glucosamine + 24 H+ + 24 UDP  (cytosol)
   Genes: ECP030481613_RS04935

17. isotetradecanoyl-lipoteichoic acid synthesis (n=24), linked, N-acetylglucosamine substituted, EC 2.7.8.-
   Isotetradecanoyllipoteichoic acid (n=24), linked, unsubstituted + 24 UDP-N-acetyl-alpha-D-glucosamine(2-) <-> 24 H+ + Isotetradecanoyllipoteichoic acid (n=24), linked, N-acetyl-D-glucosamine + 24 UDP  (cytosol)
   Genes: ECP030481613_RS04935

18. isopentadecanoyl-lipoteichoic acid synthesis (n=24), linked, N-acetylglucosamine substituted, EC 2.7.8.-
   Isopentadecanoyllipoteichoic acid (n=24), linked, unsubstituted + 24 UDP-N-acetyl-alpha-D-glucosamine(2-) <-> 24 H+ + Isopentadecanoyllipoteichoic acid (n=24), linked, N-acetyl-D-glucosamine + 24 UDP  (cytosol)
   Genes: ECP030481613_RS04935

19. isohexadecanoyl-lipoteichoic acid synthesis (n=24), linked, N-acetylglucosamine substituted, EC 2.7.8.-
   Isohexadecanoyllipoteichoic acid (n=24), linked, unsubstituted + 24 UDP-N-acetyl-alpha-D-glucosamine(2-) <-> 24 H+ + Isohexadecanoyllipoteichoic acid (n=24), linked, N-acetyl-D-glucosamine + 24 UDP  (cytosol)
   Genes: ECP030481613_RS04935

20. isoheptadecanoyl-lipoteichoic acid synthesis (n=24), linked, N-acetylglucosamine substituted, EC 2.7.8.-
   Isoheptadecanoyllipoteichoic acid (n=24), linked, unsubstituted + 24 UDP-N-acetyl-alpha-D-glucosamine(2-) <-> 24 H+ + Isoheptadecanoyllipoteichoic acid (n=24), linked, N-acetyl-D-glucosamine + 24 UDP  (cytosol)
   Genes: ECP030481613_RS04935

21. UDP-N-acetylenolpyruvoylglucosamine reductase, EC 1.1.1.158
   H+ + NADPH + UDP-N-acetyl-3-O-(1-carboxyvinyl)-D-glucosamine -> NADP+ + UDP-N-acetylmuramate  (cytosol)
   Genes: ECP030481613_RS07520

22. UDP-N-acetylmuramoyl-L-alanine synthetase, EC 6.3.2.8
   L-alanine + ATP + UDP-N-acetylmuramate -> ADP + H+ + phosphate + UDP-N-acetylmuramoyl-L-alanine  (cytosol)
   Genes: ECP030481613_RS23555

23. UDP-N-acetylmuramoyl-L-alanyl-D-glutamate synthetase, EC 6.3.2.9
   ATP + D-Glutamate + UDP-N-acetylmuramoyl-L-alanine -> ADP + H+ + phosphate + UDP-N-acetylmuramoyl-L-alanyl-D-glutamate  (cytosol)
   Genes: ECP030481613_RS23570

24. UDP-N-acetylmuramoyl-L-alanyl-D-glutamyl-meso-2,6-diaminopimelate synthetase, EC 6.3.2.13
   meso-2,6-Diaminoheptanedioate + ATP + UDP-N-acetylmuramoyl-L-alanyl-D-glutamate -> ADP + H+ + phosphate + UDP-N-acetylmuramoyl-L-alanyl-D-gamma-glutamyl-meso-2,6-diaminopimelate  (cytosol)
   Genes: ECP030481613_RS23585

25. UDP-N-acetylmuramoyl-L-alanyl-D-glutamyl-meso-2,6-diaminopimeloyl-D-alanyl-D-alanine synthetase, EC 6.3.2.15
   D-Alanyl-D-alanine + ATP + UDP-N-acetylmuramoyl-L-alanyl-D-gamma-glutamyl-meso-2,6-diaminopimelate -> ADP + H+ + phosphate + UDP-N-acetylmuramoyl-L-alanyl-D-glutamyl-meso-2,6-diaminopimeloyl-D-alanyl-D-alanine  (cytosol)

26. phospho-N-acetylmuramoyl-pentapeptide-transferase (meso-2,6-diaminopimelate), EC 2.7.8.13
   Undecaprenyl phosphate + UDP-N-acetylmuramoyl-L-alanyl-D-glutamyl-meso-2,6-diaminopimeloyl-D-alanyl-D-alanine -> Undecaprenyl-diphospho-N-acetylmuramoyl-L-alanyl-D-glutamyl-meso-2,6-diaminopimeloyl-D-alanyl-D-alanine + UMP  (cytosol)
   Genes: ECP030481613_RS23575

27. UDP-N-acetylglucosamine-N-acetylmuramyl-(pentapeptide)pyrophosphoryl-undecaprenol N-acetylglucosamine transferase, EC 2.4.1.227
   UDP-N-acetyl-alpha-D-glucosamine(2-) + Undecaprenyl-diphospho-N-acetylmuramoyl-L-alanyl-D-glutamyl-meso-2,6-diaminopimeloyl-D-alanyl-D-alanine -> H+ + Undecaprenyl-diphospho-N-acetylmuramoyl-(N-acetylglucosamine)-L-ala-D-glu-meso-2,6-diaminopimeloyl-D-ala-D-ala + UDP  (cytosol)
   Genes: ECP030481613_RS23560

28. glutamine synthetase (uaagmda), EC 6.3.1.2
   ATP + Ammonium + Undecaprenyl-diphospho-N-acetylmuramoyl-(N-acetylglucosamine)-L-ala-D-glu-meso-2,6-diaminopimeloyl-D-ala-D-ala -> ADP + H+ + phosphate + Undecaprenyl-diphospho-N-acetylmuramoyl-(N-acetylglucosamine)-L-alanyl-D-glutaminyl-meso-2,6-diaminopimeloyl-D-alanyl-D-alanine  (cytosol)
   Genes: ECP030481613_RS04515

29. Peptidoglycan subunit synthesis
   Peptidoglycan polymer (n-1 subunits) + H+ + Undecaprenyl-diphospho-N-acetylmuramoyl-(N-acetylglucosamine)-L-ala-D-glu-meso-2,6-diaminopimeloyl-D-ala-D-ala -> Peptidoglycan polymer (n subunits) + CO2 + Undecaprenyl diphosphate  (cytosol)
   Genes: ECP030481613_RS07230 or ECP030481613_RS23275

30. undecaprenyl-diphosphatase, EC 3.6.1.27
   H2O + Undecaprenyl diphosphate -> H+ + phosphate + Undecaprenyl phosphate  (cytosol)
   Genes: ECP030481613_RS08620

31. UDP-N-acetylglucosamine:undecaprenylphosphate N-acetylglucosamine -1-phosphate transferase, EC 2.7.8.33
   UDP-N-acetyl-alpha-D-glucosamine(2-) + Undecaprenyl phosphate -> UMP + Undecaprenyl diphospho N-acetyl-glucosamine  (cytosol)
   Genes: ECP030481613_RS04935

32. phospho-N-acetylmuramoyl-pentapeptide-transferase (gamma-glutamate), EC 2.7.8.13
   UDP-N-acetylmuramoyl-L-alanyl-gamma-D-glutamyl-L-lysyl-D-alanyl-D-alanine + Undecaprenyl phosphate -> Undecaprenyl-diphospho-N-acetylmuramoyl-L-alanyl-gamma-D-glutamyl-L-lysyl-D-alanyl-D-alanine + UMP  (cytosol)
   Genes: ECP030481613_RS23575

33. UDP-N-acetylglucosamine-N-acetylmuramyl-(pentapeptide)pyrophosphoryl-undecaprenol N-acetylglucosamine transferase, EC 2.4.1.227
   Undecaprenyl-diphospho-N-acetylmuramoyl-L-alanyl-gamma-D-glutamyl-L-lysyl-D-alanyl-D-alanine + UDP-N-acetyl-alpha-D-glucosamine(2-) -> H+ + Undecaprenyl-diphospho-N-acetylmuramoyl-(N-acetylglucosamine)-L-alanyl-gamma-D-glutamyl-L-lysyl-D-alanyl-D-alanine + UDP  (cytosol)
   Genes: ECP030481613_RS23560

34. glutamine synthetase (uaaGgla), EC 6.3.1.2
   ATP + Ammonium + Undecaprenyl-diphospho-N-acetylmuramoyl-(N-acetylglucosamine)-L-alanyl-gamma-D-glutamyl-L-lysyl-D-alanyl-D-alanine -> ADP + H+ + phosphate + Undecaprenyl-diphospho-N-acetylmuramoyl-(N-acetylglucosamine)-L-alanyl-D-isoglutaminyl-L-lysyl-D-alanyl-D-alanine  (cytosol)
   Genes: ECP030481613_RS04515

35. Undecaprenyl diphosphate synthase, EC 2.5.1.31
   Farnesyl diphosphate + 8 Isopentenyl diphosphate -> 8 Diphosphate + Undecaprenyl diphosphate  (cytosol)
   Genes: ECP030481613_RS23160

36. URFGTT, EC 2.1.1.-
   2-Octaprenyl-6-methoxy-1,4-benzoquinone + S-Adenosyl-L-methionine -> 2-Octaprenyl-3-methyl-6-methoxy-1,4-benzoquinone + S-Adenosyl-L-homocysteine + H+  (cytosol)
   Genes: 1116189.3.4137_13.peg

Genes: ECP030481613_RS04935, ECP030481613_RS11915, ECP030481613_RS11920, 1116189.3.3992_5_4.peg, ECP030481613_RS04515, ECP030481613_RS03660, ECP030481613_RS08610, ECP030481613_RS18245, ECP030481613_RS23575, ECP030481613_RS07230, ECP030481613_RS23275, 1116189.3.3430_3.peg, ECP030481613_RS04905, ECP030481613_RS04900, ECP030481613_RS13745, ECP030481613_RS23585, ECP030481613_RS23560, ECP030481613_RS23570, ECP030481613_RS23555, ECP030481613_RS07520, ECP030481613_RS08620, ECP030481613_RS23160, 1116189.3.4137_13.peg